# Platelet activation - Canis lupus dingo (dingo)
KEGG pathway clud04611
Organism: Canis lupus dingo (dingo) (Eukaryotes > Animals > Mammals > Carnivora)
Genes are placed on KEGG's reference pathway by orthology. The organism may not use every step.
Class: Organismal Systems > Immune system

## Interactions and regulation (reference wiring, genes placed by orthology)
- Thromboxane A2 activates TBXA2R.
- TBXA2R activates GNA13 and 112644686 [GNAQ].
- GNA13 activates ARHGEF1/ARHGEF12.
- ARHGEF1/ARHGEF12 activates RHOA/112651615 [RHOA].
- RHOA/112651615 [RHOA] activates ROCK1/ROCK2.
- ROCK1/ROCK2 activates PPP1CA group (PPP1CA, PPP1CB, PPP1CC, PPP1R12A) by phosphorylation.
- PPP1CA group activates 112648013 [MYL12] group (112648013 [MYL12], 112648016 [MYL12], 112652250 [MYL12], 112655917 [MYL12]) by dephosphorylation.
- 112644686 [GNAQ] activates PLCB3 group (PLCB3, PLCB4, PLCB1, PLCB2).
- PLCB3 group activates D-myo-Inositol 1,4,5-trisphosphate and Diacylglycerol.
- D-myo-Inositol 1,4,5-trisphosphate activates ITPR1/ITPR2/ITPR3.
- Diacylglycerol activates PRKCZ/PRKCI and RASGRP1/RASGRP2.
- RASGRP1/RASGRP2 activates RAP1A/RAP1B.
- RASGRP1/RASGRP2 indirectly activates PLA2G4A group (PLA2G4A, PLA2G4F, PLA2G4D, PLA2G4E, PLA2G4B).
- RAP1A/RAP1B activates APBB1IP.
- APBB1IP activates TLN1/TLN2.
- TLN1/TLN2 activates ITGA2B/ITGB3.
- ITGA2B/ITGB3 activates GNA13.
- ITGA2B/ITGB3 binds FGA/FGB/FGG.
- GNA13 activates SRC.
- SRC activates ARHGAP35 by phosphorylation.
- ARHGAP35 inhibits RHOA/112651615 [RHOA].
- PLA2G4A group activates Arachidonate.
- PRKCZ/PRKCI activates RAP1A/RAP1B.
- F2 activates F2R/F2RL3.
- F2R/F2RL3 activates GNA13 and 112644686 [GNAQ].
- ATP activates P2RX1.
- STIM1 indirectly activates ORAI1.
- ADP activates P2RX1, P2RY1 and P2RY12.
- P2RY1 activates 112644686 [GNAQ].
- P2RY12 activates GNAI3/GNAI1/GNAI2.
- GNAI3/GNAI1/GNAI2 activates PIK3CG/PIK3R5/PIK3R6.
- GNAI3/GNAI1/GNAI2 inhibits ADCY1 group (ADCY1, ADCY2, ADCY3, ADCY4, ADCY5, ADCY6, ADCY7, ADCY8, ADCY9, 112670489 [ADCY1]).
- ADCY1 group activates 3',5'-Cyclic AMP.
- 3',5'-Cyclic AMP inhibits ITPR1/ITPR2/ITPR3.
- 3',5'-Cyclic AMP activates PRKACB/PRKACA.
- PRKACB/PRKACA activates VASP/112653666 [VASP] by phosphorylation.
- VASP/112653666 [VASP] activates ACTB/ACTG1/112653534 [ACTB_G1].
- ACTB/ACTG1/112653534 [ACTB_G1] activates ITGA2B/ITGB3.
- Calcium cation activates MYLK3 group (MYLK3, MYLK4, MYLK2, MYLK) and RASGRP1/RASGRP2.
- MYLK3 group activates 112648013 [MYL12] group by phosphorylation.
- FERMT3 activates ITGA2B/ITGB3.
- COL1A1/COL1A2/COL3A1 activates GP6 and ITGA2/ITGB1.
- GP6 binds LYN, FYN and FCER1G.
- FCER1G binds SYK.
- FCER1G activates PIK3CD group (PIK3CD, PIK3CB, PIK3CA, PIK3R3, PIK3R1, PIK3R2).
- PIK3CD group indirectly activates the complex of LCP2 + BTK + PLCG2 and AKT2/AKT3/AKT1.
- AKT2/AKT3/AKT1 activates NOS3 by phosphorylation.
- NOS3 activates Nitric oxide.
- Nitric oxide activates GUCY1A1/GUCY1A2/GUCY1B1.
- GUCY1A1/GUCY1A2/GUCY1B1 activates 3',5'-Cyclic GMP.
- 3',5'-Cyclic GMP activates PRKG1/PRKG2.
- PRKG1/PRKG2 activates MAPK14 group (MAPK14, MAPK13, MAPK11, MAPK12).
- MAPK14 group activates MAPK3/MAPK1/112669083 [ERK].
- MAPK3/MAPK1/112669083 [ERK] indirectly activates PLA2G4A group.
- FYN activates FCER1G by phosphorylation.
- LYN activates FCER1G by phosphorylation.
- ITGA2/ITGB1 activates PIK3CD group.
- Prostaglandin I2 activates PTGIR.
- PTGIR activates GNAS/112674186 [GNAS].
- GNAS/112674186 [GNAS] activates ADCY1 group.
- Phosphatidylinositol-3,4,5-trisphosphate activates RASGRP1/RASGRP2 and AKT2/AKT3/AKT1.
- SYK activates PLCG2.
- PLCG2 activates D-myo-Inositol 1,4,5-trisphosphate and Diacylglycerol.
- ADAMTS13 inhibits VWF.
- VWF activates the complex of GP1BA + GP1BB + GP9.
- The complex of GP1BA + GP1BB + GP9 binds LYN.
- The complex of GP1BA + GP1BB + GP9 activates PIK3CD group.
- PTGS1 activates Prostaglandin H2 and Prostaglandin G2.
- TBXAS1 activates Thromboxane A2.

## Genes
- PTGS1 (112677161): prostaglandin G/H synthase 1 isoform X1 [K00509; EC 1.14.99.1]
- MYLK3 (112642441): LOW QUALITY PROTEIN: myosin light chain kinase 3 [K00907; EC 2.7.11.18]
- MYLK4 (112659408): myosin light chain kinase family member 4 isoform X1 [K00907; EC 2.7.11.18]
- MYLK2 (112673771): myosin light chain kinase 2, skeletal/cardiac muscle [K00907; EC 2.7.11.18]
- MYLK (112677106): myosin light chain kinase, smooth muscle isoform X2 [K00907; EC 2.7.11.18]
- PIK3CD (112646871): phosphatidylinositol 4,5-bisphosphate 3-kinase catalytic subunit delta isoform isoform X5 [K00922; EC 2.7.1.153]
- PIK3CB (112661215): phosphatidylinositol 4,5-bisphosphate 3-kinase catalytic subunit beta isoform [K00922; EC 2.7.1.153]
- PIK3CA (112662621): phosphatidylinositol 4,5-bisphosphate 3-kinase catalytic subunit alpha isoform [K00922; EC 2.7.1.153]
- F2 (112663307): prothrombin [K01313; EC 3.4.21.5]
- TBXAS1 (112650877): thromboxane-A synthase isoform X1 [K01832; EC 5.3.99.5]
- PIK3R3 (112642563): phosphatidylinositol 3-kinase regulatory subunit gamma isoform X1 [K02649]
- PIK3R1 (112660199): phosphatidylinositol 3-kinase regulatory subunit alpha isoform X1 [K02649]
- PIK3R2 (112666735): phosphatidylinositol 3-kinase regulatory subunit beta [K02649]
- VWF (112669074): LOW QUALITY PROTEIN: von Willebrand factor [K03900]
- FGA (112654598): fibrinogen alpha chain [K03903]
- FGB (112654635): fibrinogen beta chain [K03904]
- FGG (112654626): fibrinogen gamma chain [K03905]
- F2R (112653184): proteinase-activated receptor 1 isoform X1 [K03914]
- F2RL3 (112666695): coagulation factor II (thrombin) receptor-like 3 [K04236]
- PTGIR (112645261): prostacyclin receptor [K04263]
- TBXA2R (112666274): thromboxane A2 receptor [K04264]
- P2RY1 (112652538): P2Y purinoceptor 1 [K04270]
- P2RY12 (112652603): P2Y purinoceptor 12 [K04298]
- PRKACB (112640987): cAMP-dependent protein kinase catalytic subunit beta isoform X1 [K04345; EC 2.7.11.11]
- PRKACA (112666620): cAMP-dependent protein kinase catalytic subunit alpha isoform X1 [K04345; EC 2.7.11.11]
- RASGRP1 (112676148): RAS guanyl-releasing protein 1 isoform X2 [K04350]
- RAP1A (112663891): ras-related protein Rap-1A [K04353]
- MAPK3 (112640050): mitogen-activated protein kinase 3 isoform X1 [K04371; EC 2.7.11.24]
- 112669083: mitogen-activated protein kinase 3-like [K04371; EC 2.7.11.24]
- MAPK1 (112677029): mitogen-activated protein kinase 1 [K04371; EC 2.7.11.24]
- MAPK14 (112641479): mitogen-activated protein kinase 14 isoform X1 [K04441; EC 2.7.11.24]
- MAPK13 (112641481): mitogen-activated protein kinase 13 [K04441; EC 2.7.11.24]
- MAPK11 (112665560): mitogen-activated protein kinase 11 isoform X3 [K04441; EC 2.7.11.24]
- MAPK12 (112665622): mitogen-activated protein kinase 12 isoform X2 [K04441; EC 2.7.11.24]
- AKT2 (112645463): RAC-beta serine/threonine-protein kinase isoform X1 [K04456; EC 2.7.11.1]
- AKT3 (112648737): RAC-gamma serine/threonine-protein kinase isoform X1 [K04456; EC 2.7.11.1]
- AKT1 (112658031): RAC-alpha serine/threonine-protein kinase [K04456; EC 2.7.11.1]
- 112651615: LOW QUALITY PROTEIN: transforming protein RhoA-like [K04513]
- RHOA (112665784): transforming protein RhoA isoform X2 [K04513]
- ROCK1 (112647981): rho-associated protein kinase 1 isoform X1 [K04514; EC 2.7.11.39]
- GNAI3 (112640707): guanine nucleotide-binding protein G(i) subunit alpha-3 isoform X1 [K04630]
- GNAI1 (112661326): guanine nucleotide-binding protein G(i) subunit alpha-1 [K04630]
- GNAI2 (112665815): guanine nucleotide-binding protein G(i) subunit alpha-2 [K04630]
- GNAS (112674185): guanine nucleotide-binding protein G(s) subunit alpha isoforms XLas isoform X1 [K04632]
- 112674186: neuroendocrine secretory protein 55 [K04632]
- 112644686: guanine nucleotide-binding protein G(q) subunit alpha isoform X2 [K04634]
- GNA13 (112652903): guanine nucleotide-binding protein subunit alpha-13 [K04639]
- ITPR1 (112662581): inositol 1,4,5-trisphosphate receptor type 1 isoform X1 [K04958]
- ITPR2 (112665544): inositol 1,4,5-trisphosphate receptor type 2 isoform X1 [K04959]
- ITPR3 (112641421): inositol 1,4,5-trisphosphate receptor type 3 isoform X3 [K04960]
- P2RX1 (112677517): P2X purinoceptor 1 isoform X1 [K05215]
- ACTB (112646354): actin, cytoplasmic 1 isoform X1 [K05692]
- 112653534: actin, cytoplasmic 2-like [K05692]
- ACTG1 (112672928): actin, cytoplasmic 2 [K05692]
- FYN (112658623): tyrosine-protein kinase Fyn isoform X1 [K05703; EC 2.7.10.2]
- SRC (112673919): proto-oncogene tyrosine-protein kinase Src isoform X1 [K05704; EC 2.7.10.2]
- ITGB1 (112679018): integrin beta-1 isoform X2 [K05719]
- ARHGAP35 (112645253): rho GTPase-activating protein 35 isoform X1 [K05732]
- LYN (112678466): tyrosine-protein kinase Lyn isoform X1 [K05854; EC 2.7.10.2]
- SYK (112644845): tyrosine-protein kinase SYK isoform X3 [K05855; EC 2.7.10.2]
- PLCB3 (112659377): 1-phosphatidylinositol 4,5-bisphosphate phosphodiesterase beta-3 isoform X1 [K05858; EC 3.1.4.11]
- PLCB4 (112673608): 1-phosphatidylinositol 4,5-bisphosphate phosphodiesterase beta-4 isoform X2 [K05858; EC 3.1.4.11]
- PLCB1 (112673609): 1-phosphatidylinositol 4,5-bisphosphate phosphodiesterase beta-1 isoform X1 [K05858; EC 3.1.4.11]
- PLCB2 (112676127): 1-phosphatidylinositol 4,5-bisphosphate phosphodiesterase beta-2 isoform X5 [K05858; EC 3.1.4.11]
- PLCG2 (112646723): 1-phosphatidylinositol 4,5-bisphosphate phosphodiesterase gamma-2 [K05859; EC 3.1.4.11]
- PRKCI (112645948): protein kinase C iota type isoform X1 [K06069; EC 2.7.11.13]
- COL1A1 (112655086): collagen alpha-1(I) chain isoform X1 [K06236]
- COL1A2 (112674906): collagen alpha-2(I) chain [K06236]
- GP1BA (112647534): platelet glycoprotein Ib alpha chain [K06261]
- GP1BB (112676977): platelet glycoprotein Ib beta chain [K06262]
- GP9 (112660773): platelet glycoprotein IX [K06263]
- GP6 (112645011): platelet glycoprotein VI isoform X1 [K06264]
- PPP1CA (112659369): serine/threonine-protein phosphatase PP1-alpha catalytic subunit [K06269; EC 3.1.3.16]
- PPP1CB (112664593): serine/threonine-protein phosphatase PP1-beta catalytic subunit [K06269; EC 3.1.3.16]
- PPP1CC (112676539): serine/threonine-protein phosphatase PP1-gamma catalytic subunit [K06269; EC 3.1.3.16]
- PPP1R12A (112654323): protein phosphatase 1 regulatory subunit 12A isoform X2 [K06270]
- TLN1 (112650160): talin-1 isoform X1 [K06271]
- TLN2 (112675814): talin-2 isoform X1 [K06271]
- VASP (112645295): vasodilator-stimulated phosphoprotein isoform X3 [K06274]
- 112653666: LOW QUALITY PROTEIN: vasodilator-stimulated phosphoprotein-like [K06274]
- ITGA2B (112655470): integrin alpha-IIb isoform X1 [K06476]
- ITGA2 (112651978): integrin alpha-2 [K06481]
- ITGB3 (112652894): integrin beta-3 isoform X1 [K06493]
- LCP2 (112651258): lymphocyte cytosolic protein 2 [K07361]
- BTK (112649417): tyrosine-protein kinase BTK isoform X2 [K07370; EC 2.7.10.2]
- PRKG1 (112656199): cGMP-dependent protein kinase 1 isoform X1 [K07376; EC 2.7.11.12]
- ARHGEF12 (112671185): rho guanine nucleotide exchange factor 12 isoform X1 [K07532]
- RAP1B (112677882): ras-related protein Rap-1b [K07836]
- FCER1G (112643026): high affinity immunoglobulin epsilon receptor subunit gamma [K07983]
- ADCY1 (112650921): adenylate cyclase type 1 isoform X1 [K08041; EC 4.6.1.1]
- 112670489: adenylate cyclase type 1 [K08041; EC 4.6.1.1]
- ADCY2 (112662652): adenylate cyclase type 2 [K08042; EC 4.6.1.1]
- ADCY3 (112664701): adenylate cyclase type 3 [K08043; EC 4.6.1.1]
- ADCY4 (112657036): adenylate cyclase type 4 isoform X5 [K08044; EC 4.6.1.1]
- ADCY5 (112677166): adenylate cyclase type 5 isoform X2 [K08045; EC 4.6.1.1]
- ADCY6 (112678267): adenylate cyclase type 6 isoform X2 [K08046; EC 4.6.1.1]
- ADCY7 (112660528): LOW QUALITY PROTEIN: adenylate cyclase type 7 [K08047; EC 4.6.1.1]
- ADCY8 (112662113): adenylate cyclase type 8 isoform X1 [K08048; EC 4.6.1.1]
- ADCY9 (112640443): adenylate cyclase type 9 isoform X1 [K08049; EC 4.6.1.1]
- 112646273: synaptosomal-associated protein 23 [K08508]
- SNAP23 (112676064): synaptosomal-associated protein 23 [K08508]
- VAMP8 (112664318): vesicle-associated membrane protein 8 isoform X1 [K08512]
- 125754196: synaptobrevin-like [K08512]
- ADAMTS13 (112677392): A disintegrin and metalloproteinase with thrombospondin motifs 13 isoform X1 [K08627; EC 3.4.24.87]
- GUCY1A1 (112654365): guanylate cyclase soluble subunit alpha-1 [K12318; EC 4.6.1.2]
- GUCY1A2 (112671416): guanylate cyclase soluble subunit alpha-2 isoform X1 [K12318; EC 4.6.1.2]
- GUCY1B1 (112654439): guanylate cyclase soluble subunit beta-1 [K12319; EC 4.6.1.2]
- ARHGEF1 (112645406): rho guanine nucleotide exchange factor 1 isoform X2 [K12330]
- RASGRP2 (112659488): RAS guanyl-releasing protein 2 isoform X1 [K12361]
- 112648013: myosin regulatory light polypeptide 9 [K12757]
- 112648016: myosin regulatory light chain 12B [K12757]
- 112652250: myosin regulatory light polypeptide 9-like [K12757]
- 112655917: myosin regulatory light polypeptide 9-like [K12757]
- NOS3 (112663787): nitric oxide synthase, endothelial isoform X3 [K13242; EC 1.14.13.39]
- ORAI1 (112676505): calcium release-activated calcium channel protein 1 [K16056]
- STIM1 (112667483): stromal interaction molecule 1 [K16059]
- PLA2G4A (112648524): cytosolic phospholipase A2 isoform X1 [K16342; EC 3.1.1.4]
- PLA2G4F (112676070): cytosolic phospholipase A2 zeta [K16342; EC 3.1.1.4]
- PLA2G4D (112676071): cytosolic phospholipase A2 delta [K16342; EC 3.1.1.4]
- PLA2G4E (112676072): cytosolic phospholipase A2 epsilon isoform X1 [K16342; EC 3.1.1.4]
- PLA2G4B (112676074): cytosolic phospholipase A2 beta isoform X1 [K16342; EC 3.1.1.4]
- FERMT3 (112659282): kindlin 3 [K17084]
- ROCK2 (112664826): rho-associated protein kinase 2 isoform X1 [K17388; EC 2.7.11.39]
- APBB1IP (112670290): amyloid beta A4 precursor protein-binding family B member 1-interacting protein [K17704]
- PRKCZ (112646980): protein kinase C zeta type isoform X1 [K18952; EC 2.7.11.13]
- PRKG2 (112646510): cGMP-dependent protein kinase 2 isoform X1 [K19477; EC 2.7.11.12]
- COL3A1 (112668250): collagen alpha-1(III) chain [K19720]
- PIK3CG (112661375): phosphatidylinositol 4,5-bisphosphate 3-kinase catalytic subunit gamma isoform [K21289; EC 2.7.1.153]
- PIK3R5 (112647383): phosphoinositide 3-kinase regulatory subunit 5 isoform X1 [K21290]
- PIK3R6 (112647384): phosphoinositide 3-kinase regulatory subunit 6 isoform X4 [K21290]
